One subsystem of MEint4252 (joshamilton/Hamilton_acI_2017), a genome-scale metabolic model of an organism or community that the file does not name: 11 reactions and 11 genes.
The model file names no subsystems; reactions are grouped by the subsystem or pathway that their identifiers have in BiGG, VMH, KEGG or MetaCyc, so a group may be only a fragment of its pathway.

- Methacrylyl-CoA <=> (S)-3-Hydroxyisobutyryl-CoA in the cytosol. (S)-3-Hydroxyisobutyryl-CoA hydro-lyase (EC 4.2.1.17), encoded by MEint4252_CDS_1150 or MEint4252_CDS_1679 or MEint4252_CDS_1864 or MEint4252_CDS_1572.
- 2-methyl-3-hydroxy-butyryl-CoA <=> 2-Methylacetoacetyl-CoA in the cytosol. (2S,3S)-3-hydroxy-2-methylbutanoyl-CoA:NAD+ oxidoreductase (EC 1.1.1.178, 1.1.1.35), encoded by unknown gene and (MEint4252_CDS_1527 or MEint4252_CDS_1150 or MEint4252_CDS_1572).
- Propionyl-CoA <=> 2-Methylacetoacetyl-CoA in the cytosol. Propanoyl-CoA:acetyl-CoA C-acyltransferase (EC 2.3.1.16, 2.3.1.9), encoded by MEint4252_CDS_2222 or MEint4252_CDS_1571 or MEint4252_CDS_1149.
- L-Leucine <=> 4MOP in the cytosol. L-Leucine:2-oxoglutarate aminotransferase (EC 2.6.1.42, 2.6.1.6, 2.6.1.67), encoded by MEint4252_CDS_2103.
- Dihydrolipoamide + Isovaleryl-CoA <=> S-(3-Methylbutanoyl)-dihydrolipoamide-E in the cytosol. 3-methylbutanoyl-CoA:enzyme N6-(dihydrolipoyl)lysine (EC 2.3.1.168), encoded by MEint4252_CDS_1930.
- L-Isoleucine <=> 3MOP in the cytosol. L-Isoleucine:2-oxoglutarate aminotransferase (EC 2.6.1.42), encoded by MEint4252_CDS_2103.
- L-methylmalonyl-CoA <=> Succinyl-CoA in the cytosol. 2 Methyl 3 oxopropanoyl CoA CoA carbonylmutase (EC 5.4.99.2), encoded by MEint4252_CDS_2270.
- L-Valine <=> 3-Methyl-2-oxobutanoate in the cytosol. L-Valine:2-oxoglutarate aminotransferase (EC 2.6.1.42, 2.6.1.6), encoded by MEint4252_CDS_2103.
- Dihydrolipoamide + 2-Methylbutyryl-CoA <=> S-(2-Methylbutanoyl)-dihydrolipoamide-E in the cytosol. (S)-2-methylbutanoyl-CoA:enzyme N6-(dihydrolipoyl)lysine (EC 2.3.1.168), encoded by MEint4252_CDS_1930.
- 2-methyl-3-hydroxy-butyryl-CoA <=> Tiglyl-CoA in the cytosol. (2S,3S)-3-Hydroxy-2-methylbutanoyl-CoA hydro-liase (EC 4.2.1.17), encoded by MEint4252_CDS_1150 or MEint4252_CDS_1679 or MEint4252_CDS_1864 or MEint4252_CDS_1572.
- Dihydrolipoamide + Isobutyryl-CoA <=> S-(2-Methylpropionyl)-dihydrolipoamide in the cytosol. 2-methylpropanoyl-CoA:enzyme N6-(dihydrolipoyl)lysine (EC 2.3.1.168), encoded by MEint4252_CDS_1930.

Subsystem: Valine, leucine and isoleucine degradation